Pathway: Metabolic pathways - Bos indicus (zebu cattle) (part 13 of 14)
KEGG pathway biu01100
Organism: Bos indicus (zebu cattle) (Eukaryotes > Animals > Mammals > Artiodactyla)
Derived from the reference map by orthology, which does not show that the pathway is active here.

[Further reactions]
* Glutaminyl-tRNA <=> L-Glutamine. ATP + L-Glutamine + tRNA(Gln) <=> AMP + Diphosphate + Glutaminyl-tRNA (R03652, EC 6.1.1.18). Catalysed by glutaminyl-tRNA synthetase: QARS1 (109575928).
* L-Dopachrome <=> 5,6-Dihydroxyindole-2-carboxylate (R03673, EC 5.3.3.12). Catalysed by dopachrome tautomerase: DCT (109566904).
* 5,6-Dihydroxyindole-2-carboxylate <=> 5,6-Indolequinone-2-carboxylic acid. 2 5,6-Dihydroxyindole-2-carboxylate + Oxygen <=> 2 5,6-Indolequinone-2-carboxylic acid + 2 H2O (R08965, EC 1.14.18.-). Catalysed by tyrosinase-related protein 1: TYRP1 (109562884).
* 5,6-Dihydroxyindole <=> Indole-5,6-quinone. 2 5,6-Dihydroxyindole + Oxygen <=> 2 Indole-5,6-quinone + 2 H2O (R04884, EC 1.14.18.1). Catalysed by tyrosinase: TYR.
* 2-Dehydro-3-deoxy-L-fuconate <=> L-Fuconate. L-Fuconate <=> 2-Dehydro-3-deoxy-L-fuconate + H2O (R03688, EC 4.2.1.68). Catalysed by L-fuconate dehydratase: ENOSF1 (109577884).
* Aminoacetone <=> Methylglyoxal. Aminoacetone + H2O + Oxygen <=> Methylglyoxal + Ammonia + Hydrogen peroxide (R02529, EC 1.4.3.21, 1.4.3.4). Catalysed by monoamine oxidase: MAOA, MAOB; primary-amine oxidase: 109573140, 109573311, 109573609, 109573610, AOC3, AOC2.
* Linoleoyl-CoA <=> gamma-Linolenoyl-CoA. Linoleoyl-CoA + 2 Ferrocytochrome b5 + Oxygen + 2 H+ <=> gamma-Linolenoyl-CoA + 2 Ferricytochrome b5 + 2 H2O (R03814, EC 1.14.19.3). Catalysed by acyl-CoA 6-desaturase (Delta-6 desaturase): FADS2 (109554370).
* Phylloquinone <=> Phylloquinol. Phylloquinone + NADH + H+ <=> Phylloquinol + NAD+ (R03816, EC 1.6.5.2). Catalysed by NAD(P)H dehydrogenase (quinone): NQO1.
* Tryparedoxin <=> Tryparedoxin disulfide. 2'-Deoxyribonucleoside diphosphate + Tryparedoxin disulfide + H2O <=> Ribonucleoside diphosphate + Tryparedoxin (R08363, EC 1.17.4.1). Catalysed by ribonucleoside-diphosphate reductase subunit M1: RRM1; ribonucleoside-diphosphate reductase subunit M2: RRM2, RRM2B.
* Protein lysine <=> Protein N6-methyl-L-lysine. Protein lysine + S-Adenosyl-L-methionine <=> Protein N6-methyl-L-lysine + S-Adenosyl-L-homocysteine (R03875, EC 2.1.1.354, 2.1.1.355, 2.1.1.356, 2.1.1.357, 2.1.1.359, 2.1.1.360, 2.1.1.361, 2.1.1.364, 2.1.1.367, 2.1.1.370, 2.1.1.371, 2.1.1.60). Catalysed by [histone H3]-lysine9 N-methyltransferase (ecotropic virus integration site 1 protein): MECOM (109558403); [histone H3]-lysine4 N-trimethyltransferase ASH1L: ASH1L (109553548); [histone H3]-lysine4 N-trimethyltransferase MLL1: KMT2A (109569413); [histone H3]-lysine4 N-trimethyltransferase MLL2: KMT2D (109559148); [histone H3]-lysine4 N-trimethyltransferase MLL3: KMT2C (109558041); [histone H3]-lysine4 N-trimethyltransferase MLL5: KMT2E (109557366); [histone H3]-lysine9 N-trimethyltransferase SUV39H: SUV39H2 (109567973); [histone H3]-lysine9 N-trimethyltransferase EHMT: EHMT1 (109565691), EHMT2 (109576929); [histone H3]-lysine4 N-trimethyltransferase SETD1: SETD1B (109570912), SETD1A (109578511); [histone H3]-lysine36 N-trimethyltransferase: SETD2 (109575988); [histone H3]-lysine36 N-dimethyltransferase NSD2: NSD2 (109560728); [histone H3]-lysine4 N-dimethyltransferase / [histone H3]-lysine27 N-dimethyltransferase: NSD3 (109553299); [histone H3]-lysine4/36 N-trimethyltransferase SMYD: SMYD1 (109566148), SMYD3 (109570555), SMYD2 (109570591); [histone H3]-lysine79 N-trimethyltransferase: DOT1L (109561797); [histone H4]-lysine20 N-methyltransferase SETD8: KMT5A (109571313); [histone H3]-lysine27 N-trimethyltransferase EZH2: EZH2 (109557756); [histone H3]-lysine4 N-methyltransferase: SETD7 (109571070); [histone H3]-lysine9 N-trimethyltransferase PRDM2: PRDM2 (109570372); [histone H3]-lysine36 N-dimethyltransferase SETMAR: 109563294, NUDT15 (109566704), 109576394; [histone H3]-lysine4 N-trimethyltransferase MLL4: KMT2B (109572325); [histone H3]-lysine36 N-dimethyltransferase NSD1: NSD1 (109561894); [histone H3]-lysine27 N-trimethyltransferase EZH1: EZH1 (109573994); [histone H3]-lysine9 N-trimethyltransferase SETDB2: SETDB2 (109566720); calmodulin-lysine N-methyltransferase: CAMKMT (109566039); [histone H4]-lysine20 N-methyltransferase PRDM6: 109560980, PRDM6 (109561855); [histone H3]-lysine4 N-trimethyltransferase PRDM7/9: 109554959, 109554963, 109561910; [histone H3]-lysine9 N-methyltransferase: PRDM16 (109570163).
* Protein N6-methyl-L-lysine <=> Protein N6,N6-dimethyl-L-lysine. S-Adenosyl-L-methionine + Protein N6-methyl-L-lysine <=> S-Adenosyl-L-homocysteine + Protein N6,N6-dimethyl-L-lysine (R04866, EC 2.1.1.354, 2.1.1.355, 2.1.1.356, 2.1.1.357, 2.1.1.359, 2.1.1.360, 2.1.1.362, 2.1.1.370, 2.1.1.371, 2.1.1.60). Catalysed by [histone H3]-lysine4 N-trimethyltransferase ASH1L: ASH1L; [histone H3]-lysine4 N-trimethyltransferase MLL1: KMT2A; [histone H3]-lysine4 N-trimethyltransferase MLL2: KMT2D; [histone H3]-lysine4 N-trimethyltransferase MLL3: KMT2C; [histone H3]-lysine4 N-trimethyltransferase MLL5: KMT2E; [histone H3]-lysine9 N-trimethyltransferase SUV39H: SUV39H2; [histone H3]-lysine9 N-trimethyltransferase EHMT: EHMT1, EHMT2; [histone H3]-lysine4 N-trimethyltransferase SETD1: SETD1B, SETD1A; [histone H3]-lysine36 N-trimethyltransferase: SETD2; [histone H3]-lysine36 N-dimethyltransferase NSD2: NSD2; [histone H3]-lysine4 N-dimethyltransferase / [histone H3]-lysine27 N-dimethyltransferase: NSD3; [histone H3]-lysine4/36 N-trimethyltransferase SMYD: SMYD1, SMYD3, SMYD2; [histone H3]-lysine79 N-trimethyltransferase: DOT1L; [histone H4]-N-methyl-L-lysine20 N-methyltransferase: KMT5C (109572897); [histone H3]-lysine27 N-trimethyltransferase EZH2: EZH2; [histone H3]-lysine9 N-trimethyltransferase PRDM2: PRDM2; [histone H3]-lysine36 N-dimethyltransferase SETMAR: 109563294, NUDT15, 109576394; [histone H3]-lysine4 N-trimethyltransferase MLL4: KMT2B; [histone H3]-lysine36 N-dimethyltransferase NSD1: NSD1; [histone H3]-lysine27 N-trimethyltransferase EZH1: EZH1; [histone H3]-lysine9 N-trimethyltransferase SETDB2: SETDB2; calmodulin-lysine N-methyltransferase: CAMKMT; [histone H3]-lysine4 N-trimethyltransferase PRDM7/9: 109554959, 109554963, 109561910.
* Protein N6,N6-dimethyl-L-lysine <=> Protein N6,N6,N6-trimethyl-L-lysine. S-Adenosyl-L-methionine + Protein N6,N6-dimethyl-L-lysine <=> S-Adenosyl-L-homocysteine + Protein N6,N6,N6-trimethyl-L-lysine (R04867, EC 2.1.1.354, 2.1.1.355, 2.1.1.356, 2.1.1.359, 2.1.1.360, 2.1.1.366, 2.1.1.60). Catalysed by [histone H3]-lysine4 N-trimethyltransferase ASH1L: ASH1L; [histone H3]-lysine4 N-trimethyltransferase MLL1: KMT2A; [histone H3]-lysine4 N-trimethyltransferase MLL2: KMT2D; [histone H3]-lysine4 N-trimethyltransferase MLL3: KMT2C; [histone H3]-lysine4 N-trimethyltransferase MLL5: KMT2E; [histone H3]-lysine9 N-trimethyltransferase SUV39H: SUV39H2; [histone H3]-lysine9 N-trimethyltransferase EHMT: EHMT1, EHMT2; [histone H3]-N6,N6-dimethyl-lysine9 N-methyltransferase: SETDB1 (109555305); [histone H3]-lysine4 N-trimethyltransferase SETD1: SETD1B, SETD1A; [histone H3]-lysine36 N-trimethyltransferase: SETD2; [histone H3]-lysine36 N-dimethyltransferase NSD2: NSD2; [histone H3]-lysine4 N-dimethyltransferase / [histone H3]-lysine27 N-dimethyltransferase: NSD3; [histone H3]-lysine4/36 N-trimethyltransferase SMYD: SMYD1, SMYD3, SMYD2; [histone H3]-lysine79 N-trimethyltransferase: DOT1L; [histone H3]-lysine27 N-trimethyltransferase EZH2: EZH2; [histone H3]-lysine9 N-trimethyltransferase PRDM2: PRDM2; [histone H3]-lysine4 N-trimethyltransferase MLL4: KMT2B; [histone H3]-lysine36 N-dimethyltransferase NSD1: NSD1; [histone H3]-lysine27 N-trimethyltransferase EZH1: EZH1; [histone H3]-lysine9 N-trimethyltransferase SETDB2: SETDB2; calmodulin-lysine N-methyltransferase: CAMKMT; [histone H3]-lysine4 N-trimethyltransferase PRDM7/9: 109554959, 109554963, 109561910.
* Glutaminyl-tRNA <=> L-Glutamyl-tRNA(Gln). Glutaminyl-tRNA + L-Glutamate + Orthophosphate + ADP <=> L-Glutamyl-tRNA(Gln) + L-Glutamine + ATP + H2O (R03905, EC 6.3.5.7). Catalysed by aspartyl-tRNA(Asn)/glutamyl-tRNA(Gln) amidotransferase subunit A: QRSL1 (109563514); aspartyl-tRNA(Asn)/glutamyl-tRNA(Gln) amidotransferase subunit B: GATB (109571100); aspartyl-tRNA(Asn)/glutamyl-tRNA(Gln) amidotransferase subunit C: 109562694, GATC (109571229).
* Chondroitin <=> Dermatan (R04104, EC 5.1.3.19). Catalysed by chondroitin-glucuronate 5-epimerase: DSE (109563797), DSEL (109577913).
* 3-Hydroxyisovaleryl-CoA <=> 3-Methylcrotonyl-CoA. 3-Hydroxyisovaleryl-CoA <=> 3-Methylcrotonyl-CoA + H2O (R04137, EC 4.2.1.17). Catalysed by enoyl-CoA hydratase: ECHS1; enoyl-CoA hydratase / 3-hydroxyacyl-CoA dehydrogenase / 3,2-trans-enoyl-CoA isomerase: EHHADH; enoyl-CoA hydratase / long-chain 3-hydroxyacyl-CoA dehydrogenase: HADHA.
* 2-Acyl-1-alkyl-sn-glycero-3-phosphate <=> 1-Alkyl-2-acylglycerol. 2-Acyl-1-alkyl-sn-glycero-3-phosphate + H2O <=> 1-Alkyl-2-acylglycerol + Orthophosphate (R04162, EC 3.1.3.4). Catalysed by phospholipid phosphatase: PLPP3, PLPP2, PLPP1.
* Globoside <=> alpha-D-Galactosyl-(1->4)-beta-D-galactosyl-(1->4)-beta-D-glucosyl-(1<->1)-ceramide. alpha-D-Galactosyl-(1->4)-beta-D-galactosyl-(1->4)-beta-D-glucosyl-(1<->1)-ceramide + N-Acetyl-D-galactosamine <=> Globoside + H2O (R04184, EC 3.2.1.52). Catalysed by hexosaminidase: HEXA, HEXB, 109575074.
* alpha-D-Galactosyl-(1->4)-beta-D-galactosyl-(1->4)-beta-D-glucosyl-(1<->1)-ceramide <=> Lactosylceramide. alpha-D-Galactosyl-(1->4)-beta-D-galactosyl-(1->4)-beta-D-glucosyl-(1<->1)-ceramide + H2O <=> D-Galactose + Lactosylceramide (R03618, EC 3.2.1.22). Catalysed by alpha-galactosidase: GLA.
* (2S,3S)-3-Hydroxy-2-methylbutanoyl-CoA <=> 2-Methylacetoacetyl-CoA. (2S,3S)-3-Hydroxy-2-methylbutanoyl-CoA + NAD+ <=> 2-Methylacetoacetyl-CoA + NADH + H+ (R04203, EC 1.1.1.178, 1.1.1.35). Catalysed by 3-hydroxyacyl-CoA dehydrogenase: HADH; enoyl-CoA hydratase / 3-hydroxyacyl-CoA dehydrogenase / 3,2-trans-enoyl-CoA isomerase: EHHADH; 3-hydroxyacyl-CoA dehydrogenase / 3-hydroxy-2-methylbutyryl-CoA dehydrogenase: HSD17B10 (109555307).
* (2S,3S)-3-Hydroxy-2-methylbutanoyl-CoA <=> 2-Methylbut-2-enoyl-CoA. (2S,3S)-3-Hydroxy-2-methylbutanoyl-CoA <=> 2-Methylbut-2-enoyl-CoA + H2O (R04204, EC 4.2.1.17). Catalysed by enoyl-CoA hydratase: ECHS1; enoyl-CoA hydratase / 3-hydroxyacyl-CoA dehydrogenase / 3,2-trans-enoyl-CoA isomerase: EHHADH; enoyl-CoA hydratase / long-chain 3-hydroxyacyl-CoA dehydrogenase: HADHA.
* 2-Methylbut-2-enoyl-CoA <=> (S)-2-Methylbutanoyl-CoA. (S)-2-Methylbutanoyl-CoA + Acceptor <=> 2-Methylbut-2-enoyl-CoA + Reduced acceptor (R03172, EC 1.3.8.1, 1.3.8.5, 1.3.8.7). Catalysed by butyryl-CoA dehydrogenase: ACADS; acyl-CoA dehydrogenase: ACADM; short-chain 2-methylacyl-CoA dehydrogenase: ACADSB.
* 2-Aminoethylphosphonate <=> CMP-2-aminoethylphosphonate. CTP + 2-Aminoethylphosphonate <=> Diphosphate + CMP-2-aminoethylphosphonate (R04247, EC 2.7.7.14). Catalysed by ethanolamine-phosphate cytidylyltransferase: PCYT2.
* CMP-2-aminoethylphosphonate <=> Diacylglyceryl-2-aminoethylphosphonate. CMP-2-aminoethylphosphonate + 1,2-Diacyl-sn-glycerol <=> CMP + Diacylglyceryl-2-aminoethylphosphonate (R04920, EC 2.7.8.1). Catalysed by ethanolaminephosphotransferase: SELENOI; choline/ethanolamine phosphotransferase: CEPT1.
* trans-3-Hydroxy-L-proline <=> 1-Pyrroline-2-carboxylate. trans-3-Hydroxy-L-proline <=> 1-Pyrroline-2-carboxylate + H2O (R04374, EC 4.2.1.77). Catalysed by trans-L-3-hydroxyproline dehydratase: L3HYPDH (109565207).
* 1-(1-Alkenyl)-sn-glycero-3-phosphoethanolamine <=> O-1-Alk-1-enyl-2-acyl-sn-glycero-3-phosphoethanolamine. Acyl-CoA + 1-(1-Alkenyl)-sn-glycero-3-phosphoethanolamine <=> CoA + O-1-Alk-1-enyl-2-acyl-sn-glycero-3-phosphoethanolamine (R04413, EC 2.3.1.121). Catalysed by lysophospholipid acyltransferase: LPCAT4.
* O-1-Alk-1-enyl-2-acyl-sn-glycero-3-phosphoethanolamine <=> 1-Alkyl-2-acylglycerophosphoethanolamine. 1-Alkyl-2-acylglycerophosphoethanolamine + 2 Ferrocytochrome b5 + Oxygen + 2 H+ <=> O-1-Alk-1-enyl-2-acyl-sn-glycero-3-phosphoethanolamine + 2 Ferricytochrome b5 + 2 H2O (R04571, EC 1.14.19.77). Catalysed by plasmanylethanolamine desaturase: PEDS1 (109567543).
* O-1-Alk-1-enyl-2-acyl-sn-glycero-3-phosphoethanolamine <=> 1-Alkenyl-2-acylglycerol. O-1-Alk-1-enyl-2-acyl-sn-glycero-3-phosphoethanolamine + CMP <=> 1-Alkenyl-2-acylglycerol + CDP-ethanolamine (R07384, EC 2.7.8.1). Catalysed by ethanolaminephosphotransferase: SELENOI; choline/ethanolamine phosphotransferase: CEPT1.
* O-1-Alk-1-enyl-2-acyl-sn-glycero-3-phosphoethanolamine <=> 2-Acyl-1-(1-alkenyl)-sn-glycero-3-phosphate. O-1-Alk-1-enyl-2-acyl-sn-glycero-3-phosphoethanolamine + H2O <=> 2-Acyl-1-(1-alkenyl)-sn-glycero-3-phosphate + Ethanolamine (R07385, EC 3.1.4.4). Catalysed by phospholipase D1/2: PLD1, PLD2; phospholipase D3/4: PLD3.
* Phosphatidylinositol-3,4,5-trisphosphate <=> 1-Phosphatidyl-D-myo-inositol 4,5-bisphosphate. Phosphatidylinositol-3,4,5-trisphosphate + H2O <=> 1-Phosphatidyl-D-myo-inositol 4,5-bisphosphate + Orthophosphate (R04513, EC 3.1.3.67). Catalysed by phosphatidylinositol-3,4,5-trisphosphate 3-phosphatase and dual-specificity protein phosphatase PTEN: PTEN.
* Phosphatidylinositol-3,4,5-trisphosphate <=> 1-Phosphatidyl-D-myo-inositol 4,5-bisphosphate. ATP + 1-Phosphatidyl-D-myo-inositol 4,5-bisphosphate <=> ADP + Phosphatidylinositol-3,4,5-trisphosphate (R04545, EC 2.7.1.153). Catalysed by phosphatidylinositol-4,5-bisphosphate 3-kinase catalytic subunit alpha/beta/delta: PIK3CA (109557823), PIK3CB (109559805), PIK3CD (109570415); phosphatidylinositol-4,5-bisphosphate 3-kinase catalytic subunit gamma: PIK3CG (109557383).
* D-Galactosyl-N-acetyl-D-galactosaminyl-(N-acetylneuraminyl)-D-galactosyl-D-glucosylceramide <=> N-Acetyl-D-galactosaminyl-(N-acetylneuraminyl)-D-galactosyl-D-glucosylceramide. D-Galactosyl-N-acetyl-D-galactosaminyl-(N-acetylneuraminyl)-D-galactosyl-D-glucosylceramide + H2O <=> N-Acetyl-D-galactosaminyl-(N-acetylneuraminyl)-D-galactosyl-D-glucosylceramide + D-Galactose (R04633, EC 3.2.1.23). Catalysed by beta-galactosidase: GLB1.
* N-Acetyl-D-galactosaminyl-(N-acetylneuraminyl)-D-galactosyl-D-glucosylceramide <=> GM3. N-Acetyl-D-galactosaminyl-(N-acetylneuraminyl)-D-galactosyl-D-glucosylceramide + H2O <=> GM3 + N-Acetyl-D-galactosamine (R04586, EC 3.2.1.52). Catalysed by hexosaminidase: HEXA, HEXB, 109575074.
* GM3 <=> Lactosylceramide. Lactosylceramide + N-Acetylneuraminate <=> GM3 + H2O (R03491, EC 3.2.1.18). Catalysed by sialidase-1: NEU1; sialidase-2/3/4: NEU4, NEU3.
* 17alpha,21-Dihydroxy-5beta-pregnane-3,11,20-trione <=> Cortisone. 17alpha,21-Dihydroxy-5beta-pregnane-3,11,20-trione + NADP+ <=> Cortisone + NADPH + H+ (R02893, EC 1.3.1.3). Catalysed by 3-oxo-5-beta-steroid 4-dehydrogenase: AKR1D1.
* Dihydrocortisol <=> Cortisol. Dihydrocortisol + NADP+ <=> Cortisol + NADPH + H+ (R02841, EC 1.3.1.3). Catalysed by 3-oxo-5-beta-steroid 4-dehydrogenase: AKR1D1.
* 21-Deoxycortisol <=> 11beta-Hydroxyprogesterone. 21-Deoxycortisol + [Oxidized NADPH---hemoprotein reductase] + H2O <=> 11beta-Hydroxyprogesterone + [Reduced NADPH---hemoprotein reductase] + Oxygen (R04852, EC 1.14.14.19). Catalysed by steroid 17alpha-monooxygenase / 17alpha-hydroxyprogesterone deacetylase: 109553214, CYP17A1.
* 5-Hydroxyindoleacetaldehyde <=> 5-Hydroxyindoleacetate. 5-Hydroxyindoleacetaldehyde + NAD+ + H2O <=> 5-Hydroxyindoleacetate + H+ + NADH (R04903, EC 1.2.1.3). Catalysed by aldehyde dehydrogenase (NAD+): ALDH1B1, ALDH2, ALDH3A2; aldehyde dehydrogenase family 9 member A1: ALDH9A1; aldehyde dehydrogenase family 7 member A1: ALDH7A1.
* 5-Hydroxyindoleacetaldehyde <=> 5-Hydroxyindoleacetate. 5-Hydroxyindoleacetaldehyde + Oxygen + H2O <=> 5-Hydroxyindoleacetate + Hydrogen peroxide (R04904, EC 1.2.3.1). Catalysed by aldehyde oxidase: AOX1, 109569310, 109569328.
* 5-Hydroxykynurenamine <=> 4,6-Dihydroxyquinoline. 5-Hydroxykynurenamine + H2O + Oxygen <=> 4,6-Dihydroxyquinoline + Ammonia + Hydrogen peroxide + H2O (R04908, EC 1.4.3.4). Catalysed by monoamine oxidase: MAOA, MAOB.
* 5-Hydroxykynurenamine <=> 5-Hydroxykynurenine. 5-Hydroxykynurenamine + CO2 <=> 5-Hydroxykynurenine (R04909, EC 4.1.1.28). Catalysed by aromatic-L-amino-acid/L-tryptophan decarboxylase: DDC.
* Se-Methyl-L-selenocysteine <=> Methaneselenol. Se-Methyl-L-selenocysteine + H2O <=> Pyruvate + Ammonia + Methaneselenol (R09366, EC 4.4.1.1, 4.4.1.13). Catalysed by kynurenine---oxoglutarate transaminase / cysteine-S-conjugate beta-lyase / glutamine---phenylpyruvate transaminase: KYAT3, 109563538, KYAT1; cystathionine gamma-lyase: CTH, 109561076.
* L-Selenocystathionine <=> Selenohomocysteine. L-Selenocystathionine + H2O <=> Selenohomocysteine + Ammonia + Pyruvate (R04941, EC 4.4.1.13). Catalysed by kynurenine---oxoglutarate transaminase / cysteine-S-conjugate beta-lyase / glutamine---phenylpyruvate transaminase: KYAT3, 109563538, KYAT1.
* Selenohomocysteine <=> L-Selenomethionine. Selenohomocysteine + 5-Methyltetrahydropteroyltri-L-glutamate <=> L-Selenomethionine + Tetrahydropteroyltri-L-glutamate (R09365, EC 2.1.1.13). Catalysed by 5-methyltetrahydrofolate--homocysteine methyltransferase: MTR.
* L-Selenomethionine <=> Methaneselenol. L-Selenomethionine + H2O <=> Methaneselenol + Ammonia + 2-Oxobutanoate (R04770, EC 4.4.1.1). Catalysed by cystathionine gamma-lyase: CTH, 109561076.
* L-Selenomethionine <=> Selenomethionyl-tRNA(Met). ATP + L-Selenomethionine + tRNA(Met) <=> AMP + Diphosphate + Selenomethionyl-tRNA(Met) (R04773, EC 6.1.1.10). Catalysed by methionyl-tRNA synthetase: MARS1 (109559322), MARS2 (109569121).
* D-Urobilinogen <=> Bilirubin beta-diglucuronide. Bilirubin beta-diglucuronide + 2 H2O + 3 Reduced acceptor <=> D-Urobilinogen + 2 D-Glucuronate + 3 Acceptor (R04979, EC 3.2.1.31). Catalysed by beta-glucuronidase: GUSB.
* GA1 <=> GA2. GA1 + H2O <=> GA2 + D-Galactose (R05112, EC 3.2.1.23). Catalysed by beta-galactosidase: GLB1.
* GA2 <=> Lactosylceramide. GA2 + H2O <=> Lactosylceramide + N-Acetyl-D-galactosamine (R03492, EC 3.2.1.52). Catalysed by hexosaminidase: HEXA, HEXB, 109575074.
* trans-3-Chloroacrylic acid <=> trans-3-Chloroallyl aldehyde. trans-3-Chloroallyl aldehyde + H2O <=> trans-3-Chloroacrylic acid + 2 H+ (R05237, EC 1.2.1.3). Catalysed by aldehyde dehydrogenase (NAD+): ALDH1B1, ALDH2, ALDH3A2.
* trans-3-Chloroallyl aldehyde <=> trans-3-Chloro-2-propene-1-ol. trans-3-Chloro-2-propene-1-ol + NAD+ <=> trans-3-Chloroallyl aldehyde + NADH + H+ (R05233, EC 1.1.1.1). Catalysed by S-(hydroxymethyl)glutathione dehydrogenase / alcohol dehydrogenase: ADH5.
* cis-3-Chloroacrylic acid <=> cis-3-Chloroallyl aldehyde. cis-3-Chloroallyl aldehyde + H2O <=> cis-3-Chloroacrylic acid + 2 H+ (R05238, EC 1.2.1.3). Catalysed by aldehyde dehydrogenase (NAD+): ALDH1B1, ALDH2, ALDH3A2.
* cis-3-Chloroallyl aldehyde <=> cis-3-Chloro-2-propene-1-ol. cis-3-Chloro-2-propene-1-ol + NAD+ <=> cis-3-Chloroallyl aldehyde + NADH + H+ (R05234, EC 1.1.1.1). Catalysed by S-(hydroxymethyl)glutathione dehydrogenase / alcohol dehydrogenase: ADH5.
* Chloroacetic acid <=> Chloroacetaldehyde. Chloroacetaldehyde + NAD+ + H2O <=> Chloroacetic acid + NADH + H+ (R05286, EC 1.2.1.3). Catalysed by aldehyde dehydrogenase (NAD+): ALDH1B1, ALDH2, ALDH3A2.
* cis-2-Chloro-4-carboxymethylenebut-2-en-1,4-olide <=> 2-Chloromaleylacetate. cis-2-Chloro-4-carboxymethylenebut-2-en-1,4-olide + H2O <=> 2-Chloromaleylacetate (R05511, EC 3.1.1.45). Catalysed by carboxymethylenebutenolidase: CMBL.
* Reduced riboflavin <=> Riboflavin. Reduced riboflavin + NADP+ <=> Riboflavin + NADPH + H+ (R05707, EC 1.5.1.30). Catalysed by biliverdin reductase / flavin reductase: BLVRB.
* 1-Phosphatidyl-1D-myo-inositol 3,5-bisphosphate <=> 1-Phosphatidyl-1D-myo-inositol 3-phosphate. ATP + 1-Phosphatidyl-1D-myo-inositol 3-phosphate <=> ADP + 1-Phosphatidyl-1D-myo-inositol 3,5-bisphosphate (R05802, EC 2.7.1.150). Catalysed by 1-phosphatidylinositol-3-phosphate 5-kinase: PIKFYVE (109570267).
* Sialyl-Tn antigen <=> Tn antigen. CMP-N-acetylneuraminate + Tn antigen <=> CMP + Sialyl-Tn antigen (R05911, EC 2.4.3.3). Catalysed by alpha-N-acetylgalactosaminide alpha-2,6-sialyltransferase (sialyltransferase 7A): ST6GALNAC1.
* GT1aalpha <=> GD1a. CMP-N-acetylneuraminate + GD1a <=> CMP + GT1aalpha (R05945). Catalysed by N-acetylgalactosaminide alpha-2,6-sialyltransferase (sialyltransferase 7F): ST6GALNAC6 (109576446).
* GQ1balpha <=> GT1b. CMP-N-acetylneuraminate + GT1b <=> CMP + GQ1balpha (R05951). Catalysed by N-acetylgalactosaminide alpha-2,6-sialyltransferase (sialyltransferase 7F): ST6GALNAC6.
* GD1a <=> GM1b. CMP-N-acetylneuraminate + GM1b <=> CMP + GD1a (R05959, EC 2.4.3.7). Catalysed by N-acetylgalactosaminide alpha-2,6-sialyltransferase (sialyltransferase 7C): ST6GALNAC3; N-acetylgalactosaminide alpha-2,6-sialyltransferase (sialyltransferase 7E): ST6GALNAC5 (109556836); N-acetylgalactosaminide alpha-2,6-sialyltransferase (sialyltransferase 7F): ST6GALNAC6.
* Forssman antigen <=> Globoside. UDP-N-acetyl-D-galactosamine + Globoside <=> UDP + Forssman antigen (R05965, EC 2.4.1.88). Catalysed by globoside alpha-N-acetylgalactosaminyltransferase: GBGT1.
* Forssman antigen <=> Globoside. H2O + Forssman antigen <=> N-Acetyl-D-galactosamine + Globoside (R05966, EC 3.2.1.49). Catalysed by alpha-N-acetylgalactosaminidase: NAGA (109559874).
* Globo-H <=> Galactosylgloboside. GDP-L-fucose + Galactosylgloboside <=> GDP + Globo-H (R05968, EC 2.4.1.69). Catalysed by galactoside 2-L-fucosyltransferase 1/2: 109572956, FUT2, FUT1.
* Sialyl-3-paragloboside <=> IV3NeuAc,III3Fuc-nLc4Cer. GDP-L-fucose + Sialyl-3-paragloboside <=> GDP + IV3NeuAc,III3Fuc-nLc4Cer (R06075, EC 2.4.1.-). Catalysed by galactoside alpha-1,3-fucosyltransferase 4: FUT4.
* Type IA glycolipid <=> IV2Fuc-Lc4Cer. UDP-N-acetyl-D-galactosamine + IV2Fuc-Lc4Cer <=> UDP + Type IA glycolipid (R06167, EC 2.4.1.40). Catalysed by histo-blood group ABO system transferase: ABO.
* L-Allothreonine <=> Glycine. L-Allothreonine <=> Glycine + Acetaldehyde (R06171, EC 4.1.2.48). Catalysed by threonine aldolase: 109574286.
* Type II A antigen <=> IV2Fuc-nLc4Cer. UDP-N-acetyl-D-galactosamine + IV2Fuc-nLc4Cer <=> UDP + Type II A antigen (R06187, EC 2.4.1.40). Catalysed by histo-blood group ABO system transferase: ABO.
* Gal-TypeIIA glycolipid <=> Type IIIH glycolipid. GDP-L-fucose + Gal-TypeIIA glycolipid <=> GDP + Type IIIH glycolipid (R06031, EC 2.4.1.69). Catalysed by galactoside 2-L-fucosyltransferase 1/2: 109572956, FUT2, FUT1.
* Type IIIH glycolipid <=> Type IIIA glycolipid. UDP-N-acetyl-D-galactosamine + Type IIIH glycolipid <=> UDP + Type IIIA glycolipid (R06197, EC 2.4.1.40). Catalysed by histo-blood group ABO system transferase: ABO.
* 20-HETE <=> Arachidonate. Arachidonate + [Reduced NADPH---hemoprotein reductase] + Oxygen <=> 20-HETE + [Oxidized NADPH---hemoprotein reductase] + H2O (R07041, EC 1.14.14.80). Catalysed by long-chain fatty acid omega-monooxygenase: CYP2U1 (109560268); long-chain fatty acid omega-monooxygenase: 109556325, 109556328.
* 11H-14,15-EETA <=> 15(S)-HPETE. 15(S)-HPETE <=> 11H-14,15-EETA (R07043, EC 1.14.14.1). Catalysed by cytochrome P450 family 2 subfamily C: 109553136, 109553148, 109553149, 109553151, 109553186, 109579059; cytochrome P450 family 2 subfamily J: 109556228, 109556861.
* 15(S)-HPETE <=> Arachidonate. Arachidonate + Oxygen <=> 15(S)-HPETE (R01593, EC 1.13.11.33). Catalysed by arachidonate 15-lipoxygenase: 109574003; arachidonate 15-lipoxygenase (second type) / 8-lipoxygenase (S-type): ALOX15B.
* 15(S)-HPETE <=> (15S)-15-Hydroxy-5,8,11-cis-13-trans-eicosatetraenoate. 2 Glutathione + 15(S)-HPETE <=> Glutathione disulfide + (15S)-15-Hydroxy-5,8,11-cis-13-trans-eicosatetraenoate + H2O (R07035, EC 1.11.1.12). Catalysed by phospholipid-hydroperoxide glutathione peroxidase: GPX4.
* 15(S)-HPETE <=> 15H-11,12-EETA (R07042, EC 1.14.14.1). Catalysed by cytochrome P450 family 2 subfamily C: 109553136, 109553148, 109553149, 109553151, 109553186, 109579059; cytochrome P450 family 2 subfamily J: 109556228, 109556861.
* 15H-11,12-EETA <=> 11,12,15-THETA. 15H-11,12-EETA + H2O <=> 11,12,15-THETA (R07044, EC 1.14.14.1). Catalysed by cytochrome P450 family 2 subfamily J: 109556228, 109556861.
* 11H-14,15-EETA <=> 11,14,15-THETA. 11H-14,15-EETA + H2O <=> 11,14,15-THETA (R07045, EC 1.14.14.1). Catalysed by cytochrome P450 family 2 subfamily J: 109556228, 109556861.
* 19(S)-HETE <=> Arachidonate. Arachidonate + [Reduced NADPH---hemoprotein reductase] + Oxygen <=> 19(S)-HETE + [Oxidized NADPH---hemoprotein reductase] + H2O (R07046, EC 1.14.14.1, 1.14.14.80, 1.14.14.-). Catalysed by cytochrome P450 family 2 subfamily E1: CYP2E1 (109553162); cytochrome P450 family 2 subfamily J: 109556228, 109556861; long-chain fatty acid omega-monooxygenase: CYP2U1; long-chain fatty acid omega-monooxygenase: 109556325, 109556328.
* 9(10)-EpOME <=> Linoleate. Linoleate + Oxygen + NADPH + H+ <=> 9(10)-EpOME + NADP+ + H2O (R07055, EC 1.14.14.1, 1.14.14.-). Catalysed by cytochrome P450 family 1 subfamily A2: CYP1A2; cytochrome P450 family 2 subfamily C: 109553136, 109553148, 109553149, 109553151, 109553186, 109579059; cytochrome P450 family 2 subfamily E1: CYP2E1; cytochrome P450 family 2 subfamily J: 109556228, 109556861.
* 12(13)-EpOME <=> Linoleate. Linoleate + Oxygen + NADPH + H+ <=> 12(13)-EpOME + NADP+ + H2O (R07056, EC 1.14.14.1, 1.14.14.-). Catalysed by cytochrome P450 family 1 subfamily A2: CYP1A2; cytochrome P450 family 2 subfamily C: 109553136, 109553148, 109553149, 109553151, 109553186, 109579059; cytochrome P450 family 2 subfamily E1: CYP2E1; cytochrome P450 family 2 subfamily J: 109556228, 109556861.
* 1-(1-Alkenyl)-sn-glycero-3-phosphoethanolamine <=> O-1-Alk-1-enyl-2-acyl-sn-glycero-3-phosphoethanolamine. O-1-Alk-1-enyl-2-acyl-sn-glycero-3-phosphoethanolamine + H2O <=> 1-(1-Alkenyl)-sn-glycero-3-phosphoethanolamine + Carboxylate (R07379, EC 3.1.1.4). Catalysed by secretory phospholipase A2: PLA2G12B, PLA2G12A, PLA2G1B, PLA2G3, PLA2G2C, 109574360, 109574371, 109574385, PLA2G2F, PLA2G5, 109577179, 109577185, PLA2G2E, PLA2G10; phospholipase B1, membrane-associated: PLB1; cytosolic phospholipase A2: PLA2G4B, PLA2G4E, PLA2G4D, PLA2G4F, PLA2G4A; calcium-independent phospholipase A2: PLA2G6; HRAS-like suppressor 3: 109554185, 109554337, 109554705.
* 1-(1-Alkenyl)-sn-glycero-3-phosphoethanolamine <=> 1-(1-Alkenyl)-sn-glycerol. 1-(1-Alkenyl)-sn-glycero-3-phosphoethanolamine + H2O <=> 1-(1-Alkenyl)-sn-glycerol + Ethanolamine phosphate (R07380, EC 3.1.4.-). Catalysed by ectonucleotide pyrophosphatase/phosphodiesterase family member 6: ENPP6 (109553507).
* 1-(1-Alkenyl)-sn-glycero-3-phosphoethanolamine <=> 1-(1-Alkenyl)-sn-glycero-3-phosphate. 1-(1-Alkenyl)-sn-glycero-3-phosphoethanolamine + H2O <=> 1-(1-Alkenyl)-sn-glycero-3-phosphate + Ethanolamine (R07388, EC 3.1.4.39). Catalysed by lysophospholipase D: GDPD1 (109574322), GDPD3 (109578668).
* (R)-Lipoate <=> Lipoyl-AMP. ATP + (R)-Lipoate <=> Diphosphate + Lipoyl-AMP (R07770, EC 6.3.1.20). Catalysed by medium-chain acyl-CoA ligase / lipoate-activating enzyme: ACSM1.
* 4-Fluoromuconolactone <=> 2-Maleylacetate. 4-Fluoromuconolactone + H2O <=> 2-Maleylacetate + Hydrofluoric acid (R08121, EC 3.1.1.45). Catalysed by carboxymethylenebutenolidase: CMBL.
* 9-cis-Retinol <=> 9-cis-Retinal. 9-cis-Retinol + NAD+ <=> 9-cis-Retinal + NADH + H+ (R08382, EC 1.1.1.315). Catalysed by 11-cis-retinol dehydrogenase / 3alpha-hydroxysteroid dehydrogenase: RDH5.
* 9-cis-Retinal <=> 9-cis-Retinoic acid. 9-cis-Retinal + Oxygen + H2O <=> 9-cis-Retinoic acid + Hydrogen peroxide (R08384, EC 1.2.3.1). Catalysed by aldehyde oxidase: AOX1, 109569310, 109569328.
* 9-cis-Retinal <=> 9-cis-Retinoic acid. 9-cis-Retinal + NAD+ + H2O <=> 9-cis-Retinoic acid + NADH + H+ (R08385, EC 1.2.1.36). Catalysed by retinal dehydrogenase: ALDH1A1, ALDH1A3.
* 9-cis-Retinol <=> 9-cis-Retinal. 9-cis-Retinol + NADP+ <=> 9-cis-Retinal + NADPH + H+ (R08383, EC 1.1.1.-). Catalysed by dehydrogenase/reductase SDR family member 4: DHRS4; retinol dehydrogenase 11: RDH11; retinol dehydrogenase 12: RDH12.
* 5alpha-Pregnane-3,20-dione <=> Allopregnanolone. 5alpha-Pregnane-3,20-dione + NADPH + H+ <=> Allopregnanolone + NADP+ (R08957, EC 1.1.1.213). Catalysed by aldo-keto reductase family 1 member C3: 109567627, 109568074, 109568076, 109568077, 109568079, 109568080, 109568087.
